ecYeastGEM_Osm (SysBioChalmers/workshops): Biosynthesis of secondary metabolites (part 4 of 8)
Organism: Saccharomyces cerevisiae S288C
1125 reactions and 293 genes.

reaction | equation | compartment | EC | gene rule | PMID
r_0016No2: 2-aceto-2-hydroxybutanoate synthase (No2) | pmet_r_0016 [mitochondrion] + 1.7253e-05 prot_P07342 [cytoplasm] => (S)-2-acetyl-2-hydroxybutanoate [mitochondrion] + CO2 [mitochondrion] | several | - | ILV2 [YMR108W] | -
r_0698No1: lanosterol synthase (No1) | (S)-2,3-epoxysqualene + 0.14343 prot_P38604 => lanosterol | cytoplasm | - | ERG7 [YHR072W] | -
r_0317No1: cytochrome P450 lanosterol 14-alpha-demethylase (NADP) (No1) | 2 H+ + lanosterol + 3 NADPH + 3 oxygen + 8.1699e-05 prot_P10614 + 8.1699e-05 prot_P16603 => 4,4-dimethyl-5alpha-cholesta-8,14,24-trien-3beta-ol + formate + 4 H2O + 3 NADP(+) | cytoplasm | - | ERG11 [YHR007C] and NCP1 [YHR042W] | -
r_0231No1: C-14 sterol reductase (No1) | 4,4-dimethyl-5alpha-cholesta-8,14,24-trien-3beta-ol + H+ + NADPH + 0.00429 prot_P32462 => 14-demethyllanosterol + NADP(+) | cytoplasm | - | ERG24 [YNL280C] | -
r_0734No1: methylisocitrate lyase (No1) | (2S,3R)-3-hydroxybutane-1,2,3-tricarboxylic acid [mitochondrion] + 2.1044e-05 prot_Q12031 [cytoplasm] => pyruvate [mitochondrion] + succinate [mitochondrion] | several | - | ICL2 [YPR006C] | -
arm_r_0097: acetolactate synthase (arm) | H+ + 2 pyruvate => pmet_r_0097 | mitochondrion | - | (ILV6 [YCL009C] and ILV2 [YMR108W]) or ILV2 [YMR108W] | -
r_0097No1: acetolactate synthase (No1) | 3.4507e-05 prot_P07342 [cytoplasm] + 3.4507e-05 prot_P25605 [cytoplasm] + pmet_r_0097 [mitochondrion] => 2-acetyllactic acid [mitochondrion] + CO2 [mitochondrion] | several | - | ILV6 [YCL009C] and ILV2 [YMR108W] | -
r_0096No1: acetohydroxy acid isomeroreductase (No1) | 2-acetyllactic acid [mitochondrion] + H+ [mitochondrion] + NADPH [mitochondrion] + 1.51791e-05 prot_P06168 [cytoplasm] => (R)-2,3-dihydroxy-3-methylbutanoate [mitochondrion] + NADP(+) [mitochondrion] | several | - | ILV5 [YLR355C] | -
r_0352No1: dihydroxy-acid dehydratase (2,3-dihydroxy-3-methylbutanoate) (No1) | (R)-2,3-dihydroxy-3-methylbutanoate [mitochondrion] + 1.1111e-05 prot_P39522 [cytoplasm] => 3-methyl-2-oxobutanoate [mitochondrion] + H2O [mitochondrion] | several | - | ILV3 [YJR016C] | -
r_0097No2: acetolactate synthase (No2) | 3.4507e-05 prot_P07342 [cytoplasm] + pmet_r_0097 [mitochondrion] => 2-acetyllactic acid [mitochondrion] + CO2 [mitochondrion] | several | - | ILV2 [YMR108W] | -
r_0961No1: pyruvate dehydrogenase (No1) | CoA [mitochondrion] + NAD [mitochondrion] + pyruvate [mitochondrion] + 3.9739e-06 prot_P09624 [cytoplasm] + 3.9739e-06 prot_P12695 [cytoplasm] + 3.9739e-06 prot_P16387 [cytoplasm] + 3.9739e-06 prot_P16451 [cytoplasm] + 3.9739e-06 prot_P32473 [cytoplasm] => acetyl-CoA [mitochondrion] + CO2 [mitochondrion] + NADH [mitochondrion] | several | - | PDB1 [YBR221C] and PDA1 [YER178W] and LPD1 [YFL018C] and PDX1 [YGR193C] and LAT1 [YNL071W] | -
r_0796No1: nucleoside diphosphate kinase (No1) | ATP + dADP + 1.0522e-06 prot_P36010 => ADP + dATP | cytoplasm | - | YNK1 [YKL067W] | -
r_0797No1: nucleoside diphosphate kinase (No1) | ATP + dCDP + 1.0522e-06 prot_P36010 => ADP + dCTP | cytoplasm | - | YNK1 [YKL067W] | -
r_0798No1: nucleoside diphosphate kinase (No1) | ATP + dGDP + 1.0522e-06 prot_P36010 => ADP + dGTP | cytoplasm | - | YNK1 [YKL067W] | -
r_0799No1: nucleoside diphosphate kinase (No1) | ATP + dTDP + 2.0886e-05 prot_P36010 => ADP + dTTP | cytoplasm | - | YNK1 [YKL067W] | -
r_0800No1: nucleoside diphosphate kinase (No1) | ATP + GDP + 1.0522e-06 prot_P36010 => ADP + GTP | cytoplasm | - | YNK1 [YKL067W] | -
r_0801No1: nucleoside diphosphate kinase (No1) | ATP + IDP + 1.0522e-06 prot_P36010 => ADP + ITP | cytoplasm | - | YNK1 [YKL067W] | -
r_0811No1: nucleoside-diphosphate kinase (ATP:UDP) (No1) | ATP + UDP + 1.0522e-06 prot_P36010 => ADP + UTP | cytoplasm | - | YNK1 [YKL067W] | -
r_0812No1: O-acetylhomoserine (thiol)-lyase (No1) | methanethiol + O-acetyl-L-homoserine + 1.1574e-06 prot_P06106 => acetate + H+ + L-methionine | cytoplasm | - | MET17 [YLR303W] | -
r_0813No1: O-acetylhomoserine (thiol)-lyase (No1) | hydrogen sulfide + O-acetyl-L-homoserine + 2.3148e-05 prot_P06106 => acetate + H+ + L-homocysteine | cytoplasm | - | MET17 [YLR303W] | -
r_0935No1: porphobilinogen synthase (No1) | 2 5-aminolevulinate + 0.00022447 prot_P05373 => H+ + 2 H2O + porphobilinogen | cytoplasm | - | HEM2 [YGL040C] | -
r_0557No1: hydroxymethylbilane synthase (No1) | H2O + 4 porphobilinogen + 0.0044444 prot_P28789 => 4 ammonium + preuroporphyrinogen | cytoplasm | - | HEM3 [YDL205C] | -
r_1083No1: uroporphyrinogen-III synthase (No1) | preuroporphyrinogen + 3.1211e-07 prot_P06174 => H2O + uroporphyrinogen III | cytoplasm | - | HEM4 [YOR278W] | -
r_1081No1: uroporphyrinogen decarboxylase (uroporphyrinogen III) (No1) | 4 H+ + uroporphyrinogen III + 0.012494 prot_P32347 => 4 CO2 + coproporphyrinogen III | cytoplasm | - | HEM12 [YDR047W] | -
r_0304No1: coproporphyrinogen oxidase (O2 required) (No1) | coproporphyrinogen III + 2 H+ + oxygen + 0.01634 prot_P11353 => 2 CO2 + 2 H2O + protoporphyrinogen | cytoplasm | - | HEM13 [YDR044W] | -
r_0940No1: proline oxidase (NAD) (No1) | FAD [mitochondrion] + L-proline [mitochondrion] + 8.2919e-06 prot_P09368 [cytoplasm] => 1-pyrroline-5-carboxylate [mitochondrion] + FADH2 [mitochondrion] | several | - | PUT1 [YLR142W] | -
r_0942No1: protoporphyrinogen oxidase (No1) | 3 oxygen [mitochondrion] + 2 protoporphyrinogen [mitochondrion] + 0.00012684 prot_P40012 [cytoplasm] => 6 H2O [mitochondrion] + 2 protoporphyrin [mitochondrion] | several | - | HEM14 [YER014W] | -
r_0436No1: ferrochelatase (No1) | iron(2+) [mitochondrion] + protoporphyrin [mitochondrion] + 0.00092593 prot_P16622 [cytoplasm] => ferroheme b [mitochondrion] + 2 H+ [mitochondrion] | several | - | HEM15 [YOR176W] | -
r_0531No1: Heme O synthase (No1) | farnesyl diphosphate [mitochondrion] + ferroheme b [mitochondrion] + H2O [mitochondrion] + 8.4175e-05 prot_P21592 [cytoplasm] => diphosphate [mitochondrion] + heme o [mitochondrion] | several | - | COX10 [YPL172C] | -
r_0943No1: purine-nucleoside phosphorylase (No1) | nicotinamide ribose + phosphate + 4.9603e-06 prot_Q07938 + 4.9603e-06 prot_Q04179 + 4.9603e-06 prot_Q05788 => alpha-D-ribose 1-phosphate(2-) + H+ + nicotinamide | cytoplasm | - | URH1 [YDR400W] and MEU1 [YLR017W] and PNP1 [YLR209C] | -
r_0957No1: pyrroline-5-carboxylate reductase (No1) | 1-pyrroline-5-carboxylate + 2 H+ + NADPH + 4.0026e-07 prot_P32263 => L-proline + NADP(+) | cytoplasm | - | PRO3 [YER023W] | -
r_0966No1: riboflavin kinase (No1) | ATP [mitochondrion] + riboflavin [mitochondrion] + 0.0027778 prot_Q03778 [cytoplasm] => ADP [mitochondrion] + FMN [mitochondrion] + H+ [mitochondrion] | several | - | FMN1 [YDR236C] | -
r_0985No1: S-adenosyl-L-methionine:3-hexaprenyl-4,5-dihydroxylate O-methyltransferase (No1) | 3-hexaprenyl-4,5-dihydroxybenzoic acid [mitochondrion] + S-adenosyl-L-methionine [mitochondrion] + 3.9683e-05 prot_O13525 [cytoplasm] + 3.9683e-05 prot_P27680 [cytoplasm] + 3.9683e-05 prot_P27697 [cytoplasm] + 3.9683e-05 prot_P41735 [cytoplasm] + 3.9683e-05 prot_P49017 [cytoplasm] + 3.9683e-05 prot_P53318 [cytoplasm] + 3.9683e-05 prot_Q05779 [cytoplasm] => 3-hexaprenyl-4-hydroxy-5-methoxybenzoic acid [mitochondrion] + H+ [mitochondrion] + S-adenosyl-L-homocysteine [mitochondrion] | several | - | COQ4 [YDR204W] and COQ8 [YGL119W] and COQ6 [YGR255C] and COQ9 [YLR201C] and COQ5 [YML110C] and COQ3 [YOL096C] and CAT5 [YOR125C] | -
r_1010No1: squalene epoxidase (NAD) (No1) | H+ [endoplasmic reticulum] + NADH [endoplasmic reticulum] + oxygen [endoplasmic reticulum] + squalene [endoplasmic reticulum] + 0.003655 prot_P32476 [cytoplasm] => (S)-2,3-epoxysqualene [endoplasmic reticulum] + H2O [endoplasmic reticulum] + NAD [endoplasmic reticulum] | several | - | ERG1 [YGR175C] | -
r_1011No1: squalene epoxidase (NADP) (No1) | H+ [endoplasmic reticulum] + NADPH [endoplasmic reticulum] + oxygen [endoplasmic reticulum] + squalene [endoplasmic reticulum] + 0.003655 prot_P32476 [cytoplasm] => (S)-2,3-epoxysqualene [endoplasmic reticulum] + H2O [endoplasmic reticulum] + NADP(+) [endoplasmic reticulum] | several | - | ERG1 [YGR175C] | -
r_1030No1: tetrahydrofolate aminomethyltransferase (No1) | 5,10-methenyl-THF [mitochondrion] + H2O [mitochondrion] + 1.6898e-07 prot_P09624 [cytoplasm] + 1.6898e-07 prot_P39726 [cytoplasm] + 1.6898e-07 prot_P48015 [cytoplasm] + 1.6898e-07 prot_P49095 [cytoplasm] => 5-formyltetrahydrofolic acid [mitochondrion] + H+ [mitochondrion] | several | - | GCV3 [YAL044C] and GCV1 [YDR019C] and LPD1 [YFL018C] and GCV2 [YMR189W] | -
r_1047No1: trans-pentaprenyltranstransferase (No1) | isopentenyl diphosphate [mitochondrion] + pentaprenyl diphosphate [mitochondrion] + 0.0075075 prot_P18900 [cytoplasm] => diphosphate [mitochondrion] + hexaprenyl diphosphate [mitochondrion] | several | - | COQ1 [YBR003W] | -
r_0555No1: hydroxybenzoate octaprenyltransferase (No1) | 4-hydroxybenzoate [mitochondrion] + hexaprenyl diphosphate [mitochondrion] + 0.036619 prot_P32378 [cytoplasm] => 3-hexaprenyl-4-hydroxybenzoic acid [mitochondrion] + diphosphate [mitochondrion] | several | - | COQ2 [YNR041C] | -
r_2154No1: elongase I (3-oxotetradecanoyl-CoA) (No1) | lauroyl-CoA [endoplasmic reticulum membrane] + malonyl-CoA [endoplasmic reticulum membrane] + H+ [endoplasmic reticulum membrane] + 0.00010288 prot_P39540 [cytoplasm] => CO2 [endoplasmic reticulum membrane] + CoA [endoplasmic reticulum membrane] + 3-oxotetradecanoyl-CoA [endoplasmic reticulum membrane] | several | - | ELO1 [YJL196C] | -
r_2161No1: B-ketoacyl-CoA reductase ((S)-3-hydroxytetradecanoyl-CoA) (No1) | H+ [endoplasmic reticulum membrane] + 3-oxotetradecanoyl-CoA [endoplasmic reticulum membrane] + NADPH [endoplasmic reticulum membrane] + 2.3641e-06 prot_P38286 [cytoplasm] => NADP(+) [endoplasmic reticulum membrane] + (S)-3-hydroxytetradecanoyl-CoA [endoplasmic reticulum membrane] | several | - | IFA38 [YBR159W] | -
r_2168No1: B-hydroxyacyl-CoA dehydratase (trans-tetradec-2-enoyl-CoA) (No1) | (S)-3-hydroxytetradecanoyl-CoA [endoplasmic reticulum membrane] + 2.9551e-10 prot_P40857 [cytoplasm] => H2O [endoplasmic reticulum membrane] + trans-tetradec-2-enoyl-CoA [endoplasmic reticulum membrane] | several | - | PHS1 [YJL097W] | -
r_2175No1: trans-2-enoyl-CoA reductase (n-C14:0CoA) (No1) | H+ [endoplasmic reticulum membrane] + NADPH [endoplasmic reticulum membrane] + trans-tetradec-2-enoyl-CoA [endoplasmic reticulum membrane] + 0.0064599 prot_Q99190 [cytoplasm] => myristoyl-CoA [endoplasmic reticulum membrane] + NADP(+) [endoplasmic reticulum membrane] | several | - | TSC13 [YDL015C] | -
r_2155No1: elongase I (3-oxopalmitoyl-CoA) (No1) | malonyl-CoA [endoplasmic reticulum membrane] + H+ [endoplasmic reticulum membrane] + myristoyl-CoA [endoplasmic reticulum membrane] + 2.0129e-05 prot_P39540 [cytoplasm] => CO2 [endoplasmic reticulum membrane] + CoA [endoplasmic reticulum membrane] + 3-oxopalmitoyl-CoA [endoplasmic reticulum membrane] | several | - | ELO1 [YJL196C] | -
r_2162No1: B-ketoacyl-CoA reductase ((S)-3-hydroxypalmitoyl-CoA) (No1) | H+ [endoplasmic reticulum membrane] + 3-oxopalmitoyl-CoA [endoplasmic reticulum membrane] + NADPH [endoplasmic reticulum membrane] + 2.3641e-06 prot_P38286 [cytoplasm] => NADP(+) [endoplasmic reticulum membrane] + (S)-3-hydroxypalmitoyl-CoA [endoplasmic reticulum membrane] | several | - | IFA38 [YBR159W] | -
r_2169No1: B-hydroxyacyl-CoA dehydratase (trans-hexadec-2-enoyl-CoA) (No1) | (S)-3-hydroxypalmitoyl-CoA [endoplasmic reticulum membrane] + 2.9551e-10 prot_P40857 [cytoplasm] => H2O [endoplasmic reticulum membrane] + trans-hexadec-2-enoyl-CoA [endoplasmic reticulum membrane] | several | - | PHS1 [YJL097W] | -
r_2176No1: trans-2-enoyl-CoA reductase (n-C16:0CoA) (No1) | H+ [endoplasmic reticulum membrane] + NADPH [endoplasmic reticulum membrane] + trans-hexadec-2-enoyl-CoA [endoplasmic reticulum membrane] + 0.0064599 prot_Q99190 [cytoplasm] => palmitoyl-CoA [endoplasmic reticulum membrane] + NADP(+) [endoplasmic reticulum membrane] | several | - | TSC13 [YDL015C] | -
r_2156No1: elongase II (3-oxooctadecanoyl-CoA) (No1) | malonyl-CoA [endoplasmic reticulum membrane] + H+ [endoplasmic reticulum membrane] + palmitoyl-CoA [endoplasmic reticulum membrane] + 0.00010288 prot_P25358 [cytoplasm] => CO2 [endoplasmic reticulum membrane] + CoA [endoplasmic reticulum membrane] + 3-oxooctadecanoyl-CoA [endoplasmic reticulum membrane] | several | - | ELO2 [YCR034W] | -
r_2163No1: B-ketoacyl-CoA reductase (3-hydroxyoctadecanoyl-CoA) (No1) | H+ [endoplasmic reticulum membrane] + 3-oxooctadecanoyl-CoA [endoplasmic reticulum membrane] + NADPH [endoplasmic reticulum membrane] + 2.3641e-06 prot_P38286 [cytoplasm] => NADP(+) [endoplasmic reticulum membrane] + 3-hydroxyoctadecanoyl-CoA [endoplasmic reticulum membrane] | several | - | IFA38 [YBR159W] | -
r_2170No1: B-hydroxyacyl-CoA dehydratase (trans-octadec-2-enoyl-CoA) (No1) | 3-hydroxyoctadecanoyl-CoA [endoplasmic reticulum membrane] + 2.9551e-10 prot_P40857 [cytoplasm] => H2O [endoplasmic reticulum membrane] + trans-octadec-2-enoyl-CoA [endoplasmic reticulum membrane] | several | - | PHS1 [YJL097W] | -
r_2177No1: trans-2-enoyl-CoA reductase (n-C18:0CoA) (No1) | H+ [endoplasmic reticulum membrane] + NADPH [endoplasmic reticulum membrane] + trans-octadec-2-enoyl-CoA [endoplasmic reticulum membrane] + 0.0064599 prot_Q99190 [cytoplasm] => stearoyl-CoA [endoplasmic reticulum membrane] + NADP(+) [endoplasmic reticulum membrane] | several | - | TSC13 [YDL015C] | -
arm_r_2157: elongase II or III (3-oxoicosanoyl-CoA) (arm) | malonyl-CoA + H+ + stearoyl-CoA => pmet_r_2157 | endoplasmic reticulum membrane | - | ELO2 [YCR034W] or ELO3 [YLR372W] | -
r_2157No1: elongase II or III (3-oxoicosanoyl-CoA) (No1) | 0.00010288 prot_P25358 [cytoplasm] + pmet_r_2157 [endoplasmic reticulum membrane] => CO2 [endoplasmic reticulum membrane] + CoA [endoplasmic reticulum membrane] + 3-oxoicosanoyl-CoA [endoplasmic reticulum membrane] | several | - | ELO2 [YCR034W] | -
r_2164No1: B-ketoacyl-CoA reductase (3-hydroxyicosanoyl-CoA) (No1) | H+ [endoplasmic reticulum membrane] + 3-oxoicosanoyl-CoA [endoplasmic reticulum membrane] + NADPH [endoplasmic reticulum membrane] + 2.3641e-06 prot_P38286 [cytoplasm] => NADP(+) [endoplasmic reticulum membrane] + 3-hydroxyicosanoyl-CoA [endoplasmic reticulum membrane] | several | - | IFA38 [YBR159W] | -
r_2171No1: B-hydroxyacyl-CoA dehydratase (trans-icos-2-enoyl-CoA) (No1) | 3-hydroxyicosanoyl-CoA [endoplasmic reticulum membrane] + 2.9551e-10 prot_P40857 [cytoplasm] => H2O [endoplasmic reticulum membrane] + trans-icos-2-enoyl-CoA [endoplasmic reticulum membrane] | several | - | PHS1 [YJL097W] | -
r_2178No1: trans-2-enoyl-CoA reductase (n-C20:0CoA) (No1) | H+ [endoplasmic reticulum membrane] + NADPH [endoplasmic reticulum membrane] + trans-icos-2-enoyl-CoA [endoplasmic reticulum membrane] + 0.0064599 prot_Q99190 [cytoplasm] => icosanoyl-CoA [endoplasmic reticulum membrane] + NADP(+) [endoplasmic reticulum membrane] | several | - | TSC13 [YDL015C] | -
arm_r_2158: elongase II or III (3-oxodocosanoyl-CoA) (arm) | malonyl-CoA + H+ + icosanoyl-CoA => pmet_r_2158 | endoplasmic reticulum membrane | - | ELO2 [YCR034W] or ELO3 [YLR372W] | -
r_2158No1: elongase II or III (3-oxodocosanoyl-CoA) (No1) | 0.00010288 prot_P25358 [cytoplasm] + pmet_r_2158 [endoplasmic reticulum membrane] => CO2 [endoplasmic reticulum membrane] + CoA [endoplasmic reticulum membrane] + 3-oxodocosanoyl-CoA [endoplasmic reticulum membrane] | several | - | ELO2 [YCR034W] | -
r_2165No1: B-ketoacyl-CoA reductase (3-hydroxydocosanoyl-CoA) (No1) | H+ [endoplasmic reticulum membrane] + 3-oxodocosanoyl-CoA [endoplasmic reticulum membrane] + NADPH [endoplasmic reticulum membrane] + 2.3641e-06 prot_P38286 [cytoplasm] => NADP(+) [endoplasmic reticulum membrane] + 3-hydroxydocosanoyl-CoA [endoplasmic reticulum membrane] | several | - | IFA38 [YBR159W] | -
r_2172No1: B-hydroxyacyl-CoA dehydratase (trans-docos-2-enoyl-CoA) (No1) | 3-hydroxydocosanoyl-CoA [endoplasmic reticulum membrane] + 2.9551e-10 prot_P40857 [cytoplasm] => H2O [endoplasmic reticulum membrane] + trans-docos-2-enoyl-CoA [endoplasmic reticulum membrane] | several | - | PHS1 [YJL097W] | -
r_2179No1: trans-2-enoyl-CoA reductase (n-C22:0CoA) (No1) | H+ [endoplasmic reticulum membrane] + NADPH [endoplasmic reticulum membrane] + trans-docos-2-enoyl-CoA [endoplasmic reticulum membrane] + 0.0064599 prot_Q99190 [cytoplasm] => docosanoyl-CoA [endoplasmic reticulum membrane] + NADP(+) [endoplasmic reticulum membrane] | several | - | TSC13 [YDL015C] | -
arm_r_2159: elongase II or III (3-oxotetracosanoyl-CoA) (arm) | malonyl-CoA + H+ + docosanoyl-CoA => pmet_r_2159 | endoplasmic reticulum membrane | - | ELO2 [YCR034W] or ELO3 [YLR372W] | -
r_2159No1: elongase II or III (3-oxotetracosanoyl-CoA) (No1) | 0.00010288 prot_P25358 [cytoplasm] + pmet_r_2159 [endoplasmic reticulum membrane] => CO2 [endoplasmic reticulum membrane] + CoA [endoplasmic reticulum membrane] + 3-oxotetracosanoyl-CoA [endoplasmic reticulum membrane] | several | - | ELO2 [YCR034W] | -
r_2166No1: B-ketoacyl-CoA reductase (3-hydroxytetracosanoyl-CoA) (No1) | H+ [endoplasmic reticulum membrane] + 3-oxotetracosanoyl-CoA [endoplasmic reticulum membrane] + NADPH [endoplasmic reticulum membrane] + 2.3641e-06 prot_P38286 [cytoplasm] => NADP(+) [endoplasmic reticulum membrane] + 3-hydroxytetracosanoyl-CoA [endoplasmic reticulum membrane] | several | - | IFA38 [YBR159W] | -
r_2173No1: B-hydroxyacyl-CoA dehydratase (trans-tetracos-2-enoyl-CoA) (No1) | 3-hydroxytetracosanoyl-CoA [endoplasmic reticulum membrane] + 2.9551e-10 prot_P40857 [cytoplasm] => H2O [endoplasmic reticulum membrane] + trans-tetracos-2-enoyl-CoA [endoplasmic reticulum membrane] | several | - | PHS1 [YJL097W] | -
r_2180No1: trans-2-enoyl-CoA reductase (n-C24:0CoA) (No1) | H+ [endoplasmic reticulum membrane] + NADPH [endoplasmic reticulum membrane] + trans-tetracos-2-enoyl-CoA [endoplasmic reticulum membrane] + 0.0064599 prot_Q99190 [cytoplasm] => tetracosanoyl-CoA [endoplasmic reticulum membrane] + NADP(+) [endoplasmic reticulum membrane] | several | - | TSC13 [YDL015C] | -
r_2160No1: elongase III (3-oxohexacosanoyl-CoA) (No1) | malonyl-CoA [endoplasmic reticulum membrane] + H+ [endoplasmic reticulum membrane] + tetracosanoyl-CoA [endoplasmic reticulum membrane] + 0.00010288 prot_P40319 [cytoplasm] => CO2 [endoplasmic reticulum membrane] + CoA [endoplasmic reticulum membrane] + 3-oxohexacosanoyl-CoA [endoplasmic reticulum membrane] | several | - | ELO3 [YLR372W] | -
r_2167No1: B-ketoacyl-CoA reductase ((S)-3-hydroxyhexacosanoyl-CoA) (No1) | H+ [endoplasmic reticulum membrane] + 3-oxohexacosanoyl-CoA [endoplasmic reticulum membrane] + NADPH [endoplasmic reticulum membrane] + 2.3641e-06 prot_P38286 [cytoplasm] => NADP(+) [endoplasmic reticulum membrane] + (S)-3-hydroxyhexacosanoyl-CoA [endoplasmic reticulum membrane] | several | - | IFA38 [YBR159W] | -
r_2174No1: B-hydroxyacyl-CoA dehydratase (trans-hexacos-2-enoyl-CoA) (No1) | (S)-3-hydroxyhexacosanoyl-CoA [endoplasmic reticulum membrane] + 2.9551e-10 prot_P40857 [cytoplasm] => H2O [endoplasmic reticulum membrane] + trans-hexacos-2-enoyl-CoA [endoplasmic reticulum membrane] | several | - | PHS1 [YJL097W] | -
r_2181No1: trans-2-enoyl-CoA reductase (n-C26:0CoA) (No1) | H+ [endoplasmic reticulum membrane] + NADPH [endoplasmic reticulum membrane] + trans-hexacos-2-enoyl-CoA [endoplasmic reticulum membrane] + 0.0064599 prot_Q99190 [cytoplasm] => NADP(+) [endoplasmic reticulum membrane] + hexacosanoyl-CoA [endoplasmic reticulum membrane] | several | - | TSC13 [YDL015C] | -
r_2174_REVNo1: B-hydroxyacyl-CoA dehydratase (trans-hexacos-2-enoyl-CoA) (reversible) (No1) | H2O [endoplasmic reticulum membrane] + trans-hexacos-2-enoyl-CoA [endoplasmic reticulum membrane] + 2.9551e-10 prot_P40857 [cytoplasm] => (S)-3-hydroxyhexacosanoyl-CoA [endoplasmic reticulum membrane] | several | - | PHS1 [YJL097W] | -
r_2173_REVNo1: B-hydroxyacyl-CoA dehydratase (trans-tetracos-2-enoyl-CoA) (reversible) (No1) | H2O [endoplasmic reticulum membrane] + trans-tetracos-2-enoyl-CoA [endoplasmic reticulum membrane] + 2.9551e-10 prot_P40857 [cytoplasm] => 3-hydroxytetracosanoyl-CoA [endoplasmic reticulum membrane] | several | - | PHS1 [YJL097W] | -
r_2159No2: elongase II or III (3-oxotetracosanoyl-CoA) (No2) | 0.00010288 prot_P40319 [cytoplasm] + pmet_r_2159 [endoplasmic reticulum membrane] => CO2 [endoplasmic reticulum membrane] + CoA [endoplasmic reticulum membrane] + 3-oxotetracosanoyl-CoA [endoplasmic reticulum membrane] | several | - | ELO3 [YLR372W] | -
r_2172_REVNo1: B-hydroxyacyl-CoA dehydratase (trans-docos-2-enoyl-CoA) (reversible) (No1) | H2O [endoplasmic reticulum membrane] + trans-docos-2-enoyl-CoA [endoplasmic reticulum membrane] + 2.9551e-10 prot_P40857 [cytoplasm] => 3-hydroxydocosanoyl-CoA [endoplasmic reticulum membrane] | several | - | PHS1 [YJL097W] | -
r_2158No2: elongase II or III (3-oxodocosanoyl-CoA) (No2) | 0.00010288 prot_P40319 [cytoplasm] + pmet_r_2158 [endoplasmic reticulum membrane] => CO2 [endoplasmic reticulum membrane] + CoA [endoplasmic reticulum membrane] + 3-oxodocosanoyl-CoA [endoplasmic reticulum membrane] | several | - | ELO3 [YLR372W] | -
r_2171_REVNo1: B-hydroxyacyl-CoA dehydratase (trans-icos-2-enoyl-CoA) (reversible) (No1) | H2O [endoplasmic reticulum membrane] + trans-icos-2-enoyl-CoA [endoplasmic reticulum membrane] + 2.9551e-10 prot_P40857 [cytoplasm] => 3-hydroxyicosanoyl-CoA [endoplasmic reticulum membrane] | several | - | PHS1 [YJL097W] | -
r_2157No2: elongase II or III (3-oxoicosanoyl-CoA) (No2) | pmet_r_2157 [endoplasmic reticulum membrane] + 0.00010288 prot_P40319 [cytoplasm] => CO2 [endoplasmic reticulum membrane] + CoA [endoplasmic reticulum membrane] + 3-oxoicosanoyl-CoA [endoplasmic reticulum membrane] | several | - | ELO3 [YLR372W] | -
r_2310No1: glycerol-3-phosphate acyltransferase (18:0), ER membrane (No1) | stearoyl-CoA [endoplasmic reticulum membrane] + glycerol 3-phosphate [endoplasmic reticulum membrane] + 0.0030259 prot_P36148 [cytoplasm] => CoA [endoplasmic reticulum membrane] + 1-acyl-sn-glycerol 3-phosphate (18:0) [endoplasmic reticulum membrane] | several | - | GPT2 [YKR067W] | -
r_2336No1: 1-acyl-sn-glycerol-3-phosphate acyltransferase (1-18:0, 2-16:1), ER membrane (No1) | palmitoleoyl-CoA(4-) [endoplasmic reticulum membrane] + 1-acyl-sn-glycerol 3-phosphate (18:0) [endoplasmic reticulum membrane] + 8.2305e-06 prot_Q08548 [cytoplasm] => CoA [endoplasmic reticulum membrane] + phosphatidate (1-18:0, 2-16:1) [endoplasmic reticulum membrane] | several | - | ALE1 [YOR175C] | -
r_2348No1: PA phosphatase (1-18:0, 2-16:1), ER membrane (No1) | H2O [endoplasmic reticulum membrane] + phosphatidate (1-18:0, 2-16:1) [endoplasmic reticulum membrane] + 2.4002e-05 prot_P32567 [cytoplasm] => phosphate [endoplasmic reticulum membrane] + diglyceride (1-18:0, 2-16:1) [endoplasmic reticulum membrane] | several | - | PAH1 [YMR165C] | -
r_2514No1: DAG kinase (1-18:0, 2-16:1), ER membrane (No1) | diglyceride (1-18:0, 2-16:1) [endoplasmic reticulum membrane] + CTP [endoplasmic reticulum membrane] + 1.3889e-05 prot_Q12382 [cytoplasm] => H+ [endoplasmic reticulum membrane] + phosphatidate (1-18:0, 2-16:1) [endoplasmic reticulum membrane] + CDP [endoplasmic reticulum membrane] | several | - | DGK1 [YOR311C] | -
r_2434No1: CDP-diacylglycerol synthase (1-18:0, 2-16:1), ER membrane (No1) | H+ [endoplasmic reticulum membrane] + phosphatidate (1-18:0, 2-16:1) [endoplasmic reticulum membrane] + CTP [endoplasmic reticulum membrane] + 3.1141e-05 prot_P38221 [cytoplasm] => diphosphate [endoplasmic reticulum membrane] + CDP-diacylglycerol (1-18:0, 2-16:1) [endoplasmic reticulum membrane] | several | - | CDS1 [YBR029C] | -
r_2448No1: PS synthase (1-18:0, 2-16:1), ER membrane (No1) | CDP-diacylglycerol (1-18:0, 2-16:1) [endoplasmic reticulum membrane] + L-serine [endoplasmic reticulum membrane] + 8.547e-07 prot_P08456 [cytoplasm] => H+ [endoplasmic reticulum membrane] + CMP [endoplasmic reticulum membrane] + phosphatidyl-L-serine (1-18:0, 2-16:1) [endoplasmic reticulum membrane] | several | - | CHO1 [YER026C] | -
r_2434_REVNo1: CDP-diacylglycerol synthase (1-18:0, 2-16:1), ER membrane (reversible) (No1) | diphosphate [endoplasmic reticulum membrane] + CDP-diacylglycerol (1-18:0, 2-16:1) [endoplasmic reticulum membrane] + 3.1141e-05 prot_P38221 [cytoplasm] => H+ [endoplasmic reticulum membrane] + phosphatidate (1-18:0, 2-16:1) [endoplasmic reticulum membrane] + CTP [endoplasmic reticulum membrane] | several | - | CDS1 [YBR029C] | -
r_2432No1: CDP-diacylglycerol synthase (1-16:0, 2-16:1), ER membrane (No1) | H+ [endoplasmic reticulum membrane] + phosphatidate (1-16:0, 2-16:1) [endoplasmic reticulum membrane] + CTP [endoplasmic reticulum membrane] + 3.1141e-05 prot_P38221 [cytoplasm] => diphosphate [endoplasmic reticulum membrane] + CDP-diacylglycerol (1-16:0, 2-16:1) [endoplasmic reticulum membrane] | several | - | CDS1 [YBR029C] | -
r_2446No1: PS synthase (1-16:0, 2-16:1), ER membrane (No1) | CDP-diacylglycerol (1-16:0, 2-16:1) [endoplasmic reticulum membrane] + L-serine [endoplasmic reticulum membrane] + 8.547e-07 prot_P08456 [cytoplasm] => H+ [endoplasmic reticulum membrane] + CMP [endoplasmic reticulum membrane] + phosphatidyl-L-serine (1-16:0, 2-16:1) [endoplasmic reticulum membrane] | several | - | CHO1 [YER026C] | -
r_2432_REVNo1: CDP-diacylglycerol synthase (1-16:0, 2-16:1), ER membrane (reversible) (No1) | diphosphate [endoplasmic reticulum membrane] + CDP-diacylglycerol (1-16:0, 2-16:1) [endoplasmic reticulum membrane] + 3.1141e-05 prot_P38221 [cytoplasm] => H+ [endoplasmic reticulum membrane] + phosphatidate (1-16:0, 2-16:1) [endoplasmic reticulum membrane] + CTP [endoplasmic reticulum membrane] | several | - | CDS1 [YBR029C] | -
r_2344No1: PA phosphatase (1-16:0, 2-16:1), ER membrane (No1) | H2O [endoplasmic reticulum membrane] + phosphatidate (1-16:0, 2-16:1) [endoplasmic reticulum membrane] + 2.4002e-05 prot_P32567 [cytoplasm] => phosphate [endoplasmic reticulum membrane] + diglyceride (1-16:0, 2-16:1) [endoplasmic reticulum membrane] | several | - | PAH1 [YMR165C] | -
r_2512No1: DAG kinase (1-16:0, 2-16:1), ER membrane (No1) | diglyceride (1-16:0, 2-16:1) [endoplasmic reticulum membrane] + CTP [endoplasmic reticulum membrane] + 1.3889e-05 prot_Q12382 [cytoplasm] => H+ [endoplasmic reticulum membrane] + phosphatidate (1-16:0, 2-16:1) [endoplasmic reticulum membrane] + CDP [endoplasmic reticulum membrane] | several | - | DGK1 [YOR311C] | -
r_2520No1: ethanolaminephosphotransferase (1-16:0, 2-16:1), ER membrane (No1) | diglyceride (1-16:0, 2-16:1) [endoplasmic reticulum membrane] + CDP-ethanolamine [endoplasmic reticulum membrane] + 0.0046975 prot_P22140 [cytoplasm] => H+ [endoplasmic reticulum membrane] + CMP [endoplasmic reticulum membrane] + phosphatidylethanolamine (1-16:0, 2-16:1) [endoplasmic reticulum membrane] | several | - | EPT1 [YHR123W] | -
arm_r_2488: PE methyltransferase (1-16:0, 2-16:1), ER membrane (arm) | phosphatidylethanolamine (1-16:0, 2-16:1) + S-adenosyl-L-methionine => pmet_r_2488 | endoplasmic reticulum membrane | - | CHO2 [YGR157W] or OPI3 [YJR073C] | -
r_2488No1: PE methyltransferase (1-16:0, 2-16:1), ER membrane (No1) | pmet_r_2488 [endoplasmic reticulum membrane] + 9.7012e-06 prot_P05374 [cytoplasm] => H+ [endoplasmic reticulum membrane] + S-adenosyl-L-homocysteine [endoplasmic reticulum membrane] + phosphatidyl-N-methylethanolamine (1-16:0, 2-16:1) [endoplasmic reticulum membrane] | several | - | CHO2 [YGR157W] | -
r_2496No1: phosphatidyl-N-methylethanolamine methyltransferase (1-16:0, 2-16:1), ER membrane (No1) | S-adenosyl-L-methionine [endoplasmic reticulum membrane] + phosphatidyl-N-methylethanolamine (1-16:0, 2-16:1) [endoplasmic reticulum membrane] + 9.7012e-06 prot_P05375 [cytoplasm] => H+ [endoplasmic reticulum membrane] + S-adenosyl-L-homocysteine [endoplasmic reticulum membrane] + phosphatidyl-N,N-dimethylethanolamine (1-16:0, 2-16:1) [endoplasmic reticulum membrane] | several | - | OPI3 [YJR073C] | -
r_2504No1: phosphatidyl-N,N-dimethylethanolamine methyltransferase (1-16:0, 2-16:1), ER membrane (No1) | S-adenosyl-L-methionine [endoplasmic reticulum membrane] + phosphatidyl-N,N-dimethylethanolamine (1-16:0, 2-16:1) [endoplasmic reticulum membrane] + 9.7012e-06 prot_P05375 [cytoplasm] => H+ [endoplasmic reticulum membrane] + S-adenosyl-L-homocysteine [endoplasmic reticulum membrane] + phosphatidylcholine (1-16:0, 2-16:1) [endoplasmic reticulum membrane] | several | - | OPI3 [YJR073C] | -
r_2488No2: PE methyltransferase (1-16:0, 2-16:1), ER membrane (No2) | pmet_r_2488 [endoplasmic reticulum membrane] + 9.7012e-06 prot_P05375 [cytoplasm] => H+ [endoplasmic reticulum membrane] + S-adenosyl-L-homocysteine [endoplasmic reticulum membrane] + phosphatidyl-N-methylethanolamine (1-16:0, 2-16:1) [endoplasmic reticulum membrane] | several | - | OPI3 [YJR073C] | -
arm_r_2528: cholinephosphotransferase (1-16:0, 2-16:1), ER membrane (arm) | diglyceride (1-16:0, 2-16:1) + CDP-choline => pmet_r_2528 | endoplasmic reticulum membrane | - | EPT1 [YHR123W] or CPT1 [YNL130C] | -
r_2528No1: cholinephosphotransferase (1-16:0, 2-16:1), ER membrane (No1) | 0.0046975 prot_P22140 [cytoplasm] + pmet_r_2528 [endoplasmic reticulum membrane] => H+ [endoplasmic reticulum membrane] + CMP [endoplasmic reticulum membrane] + phosphatidylcholine (1-16:0, 2-16:1) [endoplasmic reticulum membrane] | several | - | EPT1 [YHR123W] | -
r_2528No2: cholinephosphotransferase (1-16:0, 2-16:1), ER membrane (No2) | pmet_r_2528 [endoplasmic reticulum membrane] + 0.99562 prot_P17898 [cytoplasm] => H+ [endoplasmic reticulum membrane] + CMP [endoplasmic reticulum membrane] + phosphatidylcholine (1-16:0, 2-16:1) [endoplasmic reticulum membrane] | several | - | CPT1 [YNL130C] | -
r_2433No1: CDP-diacylglycerol synthase (1-16:1, 2-16:1), ER membrane (No1) | H+ [endoplasmic reticulum membrane] + phosphatidate (1-16:1, 2-16:1) [endoplasmic reticulum membrane] + CTP [endoplasmic reticulum membrane] + 3.1141e-05 prot_P38221 [cytoplasm] => diphosphate [endoplasmic reticulum membrane] + CDP-diacylglycerol (1-16:1, 2-16:1) [endoplasmic reticulum membrane] | several | - | CDS1 [YBR029C] | -
r_2447No1: PS synthase (1-16:1, 2-16:1), ER membrane (No1) | CDP-diacylglycerol (1-16:1, 2-16:1) [endoplasmic reticulum membrane] + L-serine [endoplasmic reticulum membrane] + 8.547e-07 prot_P08456 [cytoplasm] => H+ [endoplasmic reticulum membrane] + CMP [endoplasmic reticulum membrane] + phosphatidyl-L-serine (1-16:1, 2-16:1) [endoplasmic reticulum membrane] | several | - | CHO1 [YER026C] | -
r_2433_REVNo1: CDP-diacylglycerol synthase (1-16:1, 2-16:1), ER membrane (reversible) (No1) | diphosphate [endoplasmic reticulum membrane] + CDP-diacylglycerol (1-16:1, 2-16:1) [endoplasmic reticulum membrane] + 3.1141e-05 prot_P38221 [cytoplasm] => H+ [endoplasmic reticulum membrane] + phosphatidate (1-16:1, 2-16:1) [endoplasmic reticulum membrane] + CTP [endoplasmic reticulum membrane] | several | - | CDS1 [YBR029C] | -
r_2346No1: PA phosphatase (1-16:1, 2-16:1), ER membrane (No1) | H2O [endoplasmic reticulum membrane] + phosphatidate (1-16:1, 2-16:1) [endoplasmic reticulum membrane] + 2.4002e-05 prot_P32567 [cytoplasm] => phosphate [endoplasmic reticulum membrane] + diglyceride (1-16:1, 2-16:1) [endoplasmic reticulum membrane] | several | - | PAH1 [YMR165C] | -
r_2513No1: DAG kinase (1-16:1, 2-16:1), ER membrane (No1) | diglyceride (1-16:1, 2-16:1) [endoplasmic reticulum membrane] + CTP [endoplasmic reticulum membrane] + 1.3889e-05 prot_Q12382 [cytoplasm] => H+ [endoplasmic reticulum membrane] + phosphatidate (1-16:1, 2-16:1) [endoplasmic reticulum membrane] + CDP [endoplasmic reticulum membrane] | several | - | DGK1 [YOR311C] | -
r_2521No1: ethanolaminephosphotransferase (1-16:1, 2-16:1), ER membrane (No1) | diglyceride (1-16:1, 2-16:1) [endoplasmic reticulum membrane] + CDP-ethanolamine [endoplasmic reticulum membrane] + 0.0046975 prot_P22140 [cytoplasm] => H+ [endoplasmic reticulum membrane] + CMP [endoplasmic reticulum membrane] + phosphatidylethanolamine (1-16:1, 2-16:1) [endoplasmic reticulum membrane] | several | - | EPT1 [YHR123W] | -
arm_r_2489: PE methyltransferase (1-16:1, 2-16:1), ER membrane (arm) | S-adenosyl-L-methionine + phosphatidylethanolamine (1-16:1, 2-16:1) => pmet_r_2489 | endoplasmic reticulum membrane | - | CHO2 [YGR157W] or OPI3 [YJR073C] | -
r_2489No1: PE methyltransferase (1-16:1, 2-16:1), ER membrane (No1) | 9.7012e-06 prot_P05374 [cytoplasm] + pmet_r_2489 [endoplasmic reticulum membrane] => H+ [endoplasmic reticulum membrane] + S-adenosyl-L-homocysteine [endoplasmic reticulum membrane] + phosphatidyl-N-methylethanolamine (1-16:1, 2-16:1) [endoplasmic reticulum membrane] | several | - | CHO2 [YGR157W] | -
r_2497No1: phosphatidyl-N-methylethanolamine methyltransferase (1-16:1, 2-16:1), ER membrane (No1) | S-adenosyl-L-methionine [endoplasmic reticulum membrane] + phosphatidyl-N-methylethanolamine (1-16:1, 2-16:1) [endoplasmic reticulum membrane] + 9.7012e-06 prot_P05375 [cytoplasm] => H+ [endoplasmic reticulum membrane] + S-adenosyl-L-homocysteine [endoplasmic reticulum membrane] + phosphatidyl-N,N-dimethylethanolamine (1-16:1, 2-16:1) [endoplasmic reticulum membrane] | several | - | OPI3 [YJR073C] | -
r_2505No1: phosphatidyl-N,N-dimethylethanolamine methyltransferase (1-16:1, 2-16:1), ER membrane (No1) | S-adenosyl-L-methionine [endoplasmic reticulum membrane] + phosphatidyl-N,N-dimethylethanolamine (1-16:1, 2-16:1) [endoplasmic reticulum membrane] + 9.7012e-06 prot_P05375 [cytoplasm] => H+ [endoplasmic reticulum membrane] + S-adenosyl-L-homocysteine [endoplasmic reticulum membrane] + phosphatidylcholine (1-16:1, 2-16:1) [endoplasmic reticulum membrane] | several | - | OPI3 [YJR073C] | -
r_2489No2: PE methyltransferase (1-16:1, 2-16:1), ER membrane (No2) | 9.7012e-06 prot_P05375 [cytoplasm] + pmet_r_2489 [endoplasmic reticulum membrane] => H+ [endoplasmic reticulum membrane] + S-adenosyl-L-homocysteine [endoplasmic reticulum membrane] + phosphatidyl-N-methylethanolamine (1-16:1, 2-16:1) [endoplasmic reticulum membrane] | several | - | OPI3 [YJR073C] | -
arm_r_2529: cholinephosphotransferase (1-16:1, 2-16:1), ER membrane (arm) | diglyceride (1-16:1, 2-16:1) + CDP-choline => pmet_r_2529 | endoplasmic reticulum membrane | - | EPT1 [YHR123W] or CPT1 [YNL130C] | -
r_2529No1: cholinephosphotransferase (1-16:1, 2-16:1), ER membrane (No1) | 0.0046975 prot_P22140 [cytoplasm] + pmet_r_2529 [endoplasmic reticulum membrane] => H+ [endoplasmic reticulum membrane] + CMP [endoplasmic reticulum membrane] + phosphatidylcholine (1-16:1, 2-16:1) [endoplasmic reticulum membrane] | several | - | EPT1 [YHR123W] | -
r_2529No2: cholinephosphotransferase (1-16:1, 2-16:1), ER membrane (No2) | 0.99562 prot_P17898 [cytoplasm] + pmet_r_2529 [endoplasmic reticulum membrane] => H+ [endoplasmic reticulum membrane] + CMP [endoplasmic reticulum membrane] + phosphatidylcholine (1-16:1, 2-16:1) [endoplasmic reticulum membrane] | several | - | CPT1 [YNL130C] | -